One subsystem of . (ModelSEED/MicrobiomeNotebooks), a genome-scale metabolic model of Oscillibacter sp. KLE 1728: 67 reactions and 50 genes.
The model file names no subsystems; reactions are grouped by the subsystem or pathway that their identifiers have in BiGG, VMH, KEGG or MetaCyc, so a group may be only a fragment of its pathway.

- H2O + XTP => PPi + 2 H+ + XMP in the cytosol. XTP pyrophosphohydrolase (EC 3.6.1.-, 3.6.1.19, 3.6.1.66), encoded by NMLDCG_13715.
- H2O + ATP + L-Glutamine + XMP => PPi + AMP + L-Glutamate + 3 H+ + GMP in the cytosol. Xanthosine-5'-phosphate:L-glutamine amido-ligase (AMP-forming) (EC 6.3.5.2), encoded by NMLDCG_08035 or NMLDCG_08035.
- H2O + GMP => Phosphate + Guanosine in the cytosol. Guanosine 5'-monophosphate phosphohydrolase (EC 3.1.3.5), encoded by NMLDCG_03825 or NMLDCG_13630 or NMLDCG_06930.
- Phosphate + Guanosine <=> Guanine + Ribose 1-phosphate in the cytosol. guanosine:phosphate alpha-D-ribosyltransferase (EC 2.4.2.1, 2.4.2.15), encoded by NMLDCG_03800 or NMLDCG_05255 or NMLDCG_10265.
- PRPP + Guanine => PPi + H+ + GMP in the cytosol. GMP:diphosphate 5-phospho-alpha-D-ribosyltransferase (EC 2.4.2.22, 2.4.2.7, 2.4.2.8), encoded by NMLDCG_09655.
- ATP + H+ + GMP <=> ADP + GDP in the cytosol. ATP:GMP phosphotransferase (EC 2.7.4.8), encoded by NMLDCG_15880.
- Phosphate + Deoxyguanosine <=> Guanine + deoxyribose-1-phosphate in the cytosol. Deoxyguanosine:orthophosphate ribosyltransferase (EC 2.4.2.1, 2.4.2.4), encoded by NMLDCG_03800 or NMLDCG_05255 or NMLDCG_10265.
- H2O + H+ + Guanine => NH3 + XAN in the cytosol. Guanine aminohydrolase (EC 3.5.4.3), encoded by NMLDCG_00900 or NMLDCG_06765.
- H2O + NAD + HYXN <=> NADH + H+ + XAN in the cytosol. hypoxanthine:NAD+ oxidoreductase (EC 1.17.1.4), encoded by (NMLDCG_01395 or NMLDCG_11120) and (NMLDCG_01390 or NMLDCG_11115) and (NMLDCG_01400 or NMLDCG_01415 or NMLDCG_11115).
- H2O + NAD + XAN => NADH + H+ + Urate in the cytosol. xanthine:NAD+ oxidoreductase (EC 1.1.1.204, 1.17.1.4), encoded by (NMLDCG_01395 or NMLDCG_11120) and (NMLDCG_01390 or NMLDCG_11115) and (NMLDCG_01400 or NMLDCG_01415 or NMLDCG_11115).
- H2O + Xanthosine <=> D-Ribose + XAN in the cytosol. Xanthosine ribohydrolase (EC 3.2.2.1, 3.2.2.8), encoded by NMLDCG_07260.
- H2O + Inosine <=> D-Ribose + HYXN in the cytosol. Inosine ribohydrolase (EC 3.2.2.1, 3.2.2.2, 3.2.2.8), encoded by NMLDCG_07260.
- H2O + Guanosine <=> D-Ribose + Guanine in the cytosol. Guanosine ribohydrolase (EC 3.2.2.1, 3.2.2.8), encoded by NMLDCG_07260.
- PRPP + HYXN => PPi + H+ + IMP in the cytosol. IMP:diphosphate phospho-D-ribosyltransferase (EC 2.4.2.8), encoded by NMLDCG_09655.
- GTP + L-Aspartate + IMP => Phosphate + GDP + 2 H+ + Adenylosuccinate in the cytosol. IMP:L-aspartate ligase (GDP-forming) (EC 6.3.4.4), encoded by NMLDCG_05530.
- Adenylosuccinate <=> AMP + Fumarate in the cytosol. N6-(1,2-dicarboxyethyl)AMP AMP-lyase (fumarate-forming) (EC 4.3.2.2), encoded by NMLDCG_05520 or NMLDCG_05520.
- SAICAR <=> H+ + Fumarate + AICAR in the cytosol. 1-(5'-Phosphoribosyl)-5-amino-4-(N-succinocarboxamide)-imidazole AMP-lyase (EC 4.3.2.2), encoded by NMLDCG_05520.
- PPi + H+ + AICAR <=> PRPP + 5-Amino-4-imidazolecarboxyamide in the cytosol. 1-(5'-Phosphoribosyl)-5-amino-4-imidazolecarboxamide:pyrophosphate phosphoribosyltransferase (EC 2.4.2.7), encoded by NMLDCG_17980.
- PRPP + Adenine => PPi + AMP + H+ in the cytosol. AMP:diphosphate phospho-D-ribosyltransferase (EC 2.4.2.7, 2.4.2.8), encoded by NMLDCG_17980.
- H2O + L-Glutamine + PRPP => PPi + L-Glutamate + H+ + 5-Phosphoribosylamine in the cytosol. 5-phosphoribosylamine:diphosphate phospho-alpha-D-ribosyltransferase (glutamate-amidating) (EC 2.4.2.14), encoded by NMLDCG_01905.
- ATP + Glycine + 5-Phosphoribosylamine => ADP + Phosphate + H+ + GAR in the cytosol. 5-Phospho-D-ribosylamine:glycine ligase (ADP-forming) (EC 6.3.4.13), encoded by NMLDCG_01930.
- 10-Formyltetrahydrofolate + GAR <=> H+ + Tetrahydrofolate + N-Formyl-GAR in the cytosol. 10-Formyltetrahydrofolate:5'-phosphoribosylglycinamide formyltransferase (EC 2.1.2.2), encoded by NMLDCG_01915.
- 10-Formyltetrahydrofolate + AICAR <=> Tetrahydrofolate + FAICAR in the cytosol. 10-Formyltetrahydrofolate:5'-phosphoribosyl-5-amino-4-imidazolecarboxamide formyltransferase (EC 2.1.2.3), encoded by NMLDCG_01925.
- H2O + IMP <=> FAICAR in the cytosol. IMP 1,2-hydrolase (decyclizing) (EC 2.1.2.3, 3.5.4.10), encoded by NMLDCG_01920.
- H2O + ATP + L-Glutamine + N-Formyl-GAR => ADP + Phosphate + L-Glutamate + H+ + 5'-Phosphoribosylformylglycinamidine in the cytosol. 5'-Phosphoribosylformylglycinamide:L-glutamine amido-ligase (ADP-forming) (EC 6.3.5.3), encoded by NMLDCG_01935 and NMLDCG_01935.
- ATP + 5'-Phosphoribosylformylglycinamidine => ADP + Phosphate + H+ + AIR in the cytosol. 2-(Formamido)-N1-(5-phosphoribosyl)acetamidine cyclo-ligase (ADP-forming) (EC 6.3.3.1), encoded by NMLDCG_01910.
- PRPP + XAN => PPi + H+ + XMP in the cytosol. XMP:pyrophosphate phosphoribosyltransferase (EC 2.4.2.22, 2.4.2.8), encoded by NMLDCG_08045.
- H2O + XMP => Phosphate + Xanthosine in the cytosol. Xanthosine 5'-phosphate phosphohydrolase (EC 3.1.3.5), encoded by NMLDCG_03825 or NMLDCG_13630 or NMLDCG_06930.
- Phosphate + Xanthosine <=> XAN + Ribose 1-phosphate in the cytosol. Xanthosine:orthophosphate ribosyltransferase (EC 2.4.2.-, 2.4.2.1), encoded by NMLDCG_03800 or NMLDCG_05255 or NMLDCG_10265.
- Phosphate + Inosine <=> HYXN + Ribose 1-phosphate in the cytosol. inosine:phosphate alpha-D-ribosyltransferase (EC 2.4.2.1, 2.4.2.15), encoded by NMLDCG_03800 or NMLDCG_05255 or NMLDCG_10265.
- Phosphate + Deoxyinosine <=> HYXN + deoxyribose-1-phosphate in the cytosol. Deoxyinosine:orthophosphate ribosyltransferase (EC 2.4.2.1, 2.4.2.4), encoded by NMLDCG_03800 or NMLDCG_05255 or NMLDCG_10265.
- Phosphate + Deoxyadenosine <=> Adenine + deoxyribose-1-phosphate in the cytosol. Deoxyadenosine:orthophosphate ribosyltransferase (EC 2.4.2.1), encoded by NMLDCG_03800 or NMLDCG_05255 or NMLDCG_10265.
- H2O + H+ + Adenine => NH3 + HYXN in the cytosol. Adenine aminohydrolase (EC 3.5.4.2), encoded by NMLDCG_13505.
- Phosphate + Adenosine <=> Adenine + Ribose 1-phosphate in the cytosol. Adenosine:phosphate alpha-D-ribosyltransferase (EC 2.4.2.1), encoded by NMLDCG_03800 or NMLDCG_05255 or NMLDCG_10265.
- H2O + NAD + IMP <=> NADH + H+ + XMP in the cytosol. IMP:NAD+ oxidoreductase (EC 1.1.1.205), encoded by NMLDCG_01945.
- H2O + IMP => Phosphate + Inosine in the cytosol. Inosine 5'-monophosphate phosphohydrolase (EC 3.1.3.5, 3.1.3.99), encoded by NMLDCG_03825 or NMLDCG_13630 or NMLDCG_06930.
- H2O + Guanosine 3',5'-bis(diphosphate) => PPi + GDP in the cytosol. guanosine-3',5'-bis(diphosphate) 3'-diphosphohydrolase (EC 3.1.7.2), encoded by NMLDCG_05290.
- H2O + ITP => PPi + 2 H+ + IMP in the cytosol. Inosine 5'-triphosphate pyrophosphohydrolase (EC 3.6.1.-, 3.6.1.19, 3.6.1.8), encoded by NMLDCG_13715.
- ATP + AMP + H+ <=> 2 ADP in the cytosol. ATP:AMP phosphotransferase (EC 2.7.4.3), encoded by NMLDCG_10655 or NMLDCG_11085.
- GTP + trdrd => H2O + dGTP + trdox in the cytosol. 2'-Deoxyguanosine 5'-triphosphate:oxydized-thioredoxin 2'-oxidoreductase (EC 1.17.4.2), encoded by NMLDCG_01555 or NMLDCG_01870.
- Pyruvate + dGTP <=> Phosphoenolpyruvate + H+ + dGDP in the cytosol. dGTP:pyruvate 2-O-phosphotransferase (EC 2.7.1.40), encoded by NMLDCG_03360.
- Pyruvate + dATP <=> Phosphoenolpyruvate + H+ + dADP in the cytosol. dATP:pyruvate 2-O-phosphotransferase (EC 2.7.1.40), encoded by NMLDCG_03360.
- ATP + H+ + dAMP <=> ADP + dADP in the cytosol. ATP:dAMP phosphotransferase (EC 2.7.4.11, 2.7.4.3), encoded by NMLDCG_10655 or NMLDCG_11085.
- ATP + H+ + dGMP <=> ADP + dGDP in the cytosol. ATP:(d)GMP phosphotransferase (EC 2.7.4.12, 2.7.4.8), encoded by NMLDCG_15880.
- H2O + dGTP <=> Deoxyguanosine + Triphosphate in the cytosol. dGTP triphosphohydrolase (EC 3.1.5.1), encoded by NMLDCG_13800.
- H2O + dGTP => PPi + 2 H+ + dGMP in the cytosol. 2'-Deoxyguanosine 5'-triphosphate diphosphohydrolase (EC 3.6.1.-, 3.6.1.19), encoded by NMLDCG_05245.
- H2O + dGMP => Phosphate + Deoxyguanosine in the cytosol. 2'-Deoxyguanosine 5'-monophosphate phosphohydrolase (EC 3.1.3.5), encoded by NMLDCG_03825 or NMLDCG_13630 or NMLDCG_06930.
- H2O + AMP => Phosphate + Adenosine in the cytosol. Adenosine 5'-monophosphate phosphohydrolase (EC 3.1.3.5), encoded by NMLDCG_03825 or NMLDCG_13630.
- H2O + H+ + Adenosine => NH3 + Inosine in the cytosol. Adenosine aminohydrolase (EC 3.5.4.4), encoded by NMLDCG_13985.
- 5-phosphoribosyl-5-carboxyaminoimidazole <=> 5'-Phosphoribosyl-4-carboxy-5-aminoimidazole in the cytosol. 5-carboxyamino-1-(5-phospho-D-ribosyl)imidazole carboxymutase (EC 5.4.99.18), encoded by NMLDCG_01895.
- ATP + L-Aspartate + 5'-Phosphoribosyl-4-carboxy-5-aminoimidazole => ADP + Phosphate + H+ + SAICAR in the cytosol. 1-(5-Phosphoribosyl)-5-amino-4-carboxyimidazole:L-aspartate ligase (ADP-forming) (EC 6.3.2.6), encoded by NMLDCG_01900.
- H2O + ADPribose => AMP + 2 H+ + ribose-5-phosphate in the cytosol. ADPribose ribophosphohydrolase (EC 3.6.1.-, 3.6.1.13, 3.6.1.21), encoded by NMLDCG_14145.
- Pyruvate + GTP => GDP + Phosphoenolpyruvate + H+ in the cytosol. GTP:pyruvate 2-O-phosphotransferase (EC 2.7.1.40), encoded by NMLDCG_03360.
- ATP + GTP => AMP + 2 H+ + Guanosine 5'-triphosphate,3'-diphosphate in the cytosol. ATP:GTP 3'-diphosphotransferase (EC 2.7.6.5), encoded by NMLDCG_05290.
- ATP => PPi + H+ + cAMP in the cytosol. ATP diphosphate-lyase (cyclizing; 3',5'-cyclic-AMP-forming) (EC 4.6.1.1), encoded by NMLDCG_05195.
- H2O + GTP => Phosphate + GDP + H+ in the cytosol. GTP phosphohydrolase (vesicle-releasing) (EC 3.6.1.15, 3.6.1.5, 3.6.5.1), encoded by NMLDCG_14015 and NMLDCG_15930.
- H2O + dAMP => Phosphate + Deoxyadenosine in the cytosol. 2'-Deoxyadenosine 5'-monophosphate phosphohydrolase (EC 3.1.3.5), encoded by NMLDCG_03825 or NMLDCG_13630 or NMLDCG_06930.
- H2O + H+ + Deoxyadenosine => NH3 + Deoxyinosine in the cytosol. Deoxyadenosine aminohydrolase (EC 3.5.4.4), encoded by NMLDCG_13985.
- H2O + GTP => PPi + 2 H+ + GMP in the cytosol. GTP diphosphohydrolase (diphosphate-forming) (EC 3.6.1.19, 3.6.1.8), encoded by NMLDCG_05245.
- GDP + trdrd => H2O + dGDP + trdox in the cytosol. 2'-Deoxyguanosine 5'-diphosphate:oxidized-thioredoxin 2'-oxidoreductase (EC 1.17.4.1), encoded by NMLDCG_05650 or NMLDCG_12460.
- ATP + CO2 + NH3 <=> ADP + 2 H+ + Carbamoylphosphate in the cytosol. ATP:carbamate phosphotransferase (EC 2.7.2.2), encoded by NMLDCG_18035.
- H2O + ATP => PPi + AMP + 2 H+ in the cytosol. ATP diphosphohydrolase (diphosphate-forming) (EC 3.6.1.8), encoded by NMLDCG_05245.
- H2O + dITP => PPi + 2 H+ + dIMP in the cytosol. 2'-Deoxyinosine-5'-triphosphate pyrophosphohydrolase (EC 3.6.1.-, 3.6.1.19), encoded by NMLDCG_13715.
- ATP + trdrd => H2O + dATP + trdox in the cytosol. 2'-Deoxyadenosine 5'-triphosphate:oxydized-thioredoxin 2'-oxidoreductase (EC 1.17.4.2), encoded by NMLDCG_01555 or NMLDCG_01870.
- 5-Hydroxy-2-oxo-4-ureido-2,5-dihydro-1H-imidazole-5-carboxylate => CO2 + (R)-Allantoin in the cytosol. rxn04457, no gene assigned.
- ATP + H2O => ADP + Phosphate + H+ in the cytosol. ATP hydrolysis (EC 3.6.1.15, 3.6.1.3, 3.6.1.5), no gene assigned.
- ATP + GDP => ADP + GTP in the cytosol. ATP:GDP phosphotransferase (EC 2.7.4.6), no gene assigned.

Genes: NMLDCG_09655, NMLDCG_03800, NMLDCG_05255, NMLDCG_10265, NMLDCG_05520, NMLDCG_17980, NMLDCG_01395, NMLDCG_11120, NMLDCG_01390, NMLDCG_11115, NMLDCG_01400, NMLDCG_01415, NMLDCG_13715, NMLDCG_05290, NMLDCG_10655, NMLDCG_11085, NMLDCG_13505, NMLDCG_03825, NMLDCG_13630, NMLDCG_06930, NMLDCG_03360, NMLDCG_08035, NMLDCG_01555, NMLDCG_01870, NMLDCG_07260, NMLDCG_01905, NMLDCG_05530, NMLDCG_13800, NMLDCG_15880, NMLDCG_01900, NMLDCG_08045, NMLDCG_01920, NMLDCG_01895, NMLDCG_14145, NMLDCG_01930, NMLDCG_05195, NMLDCG_01910, NMLDCG_01925, NMLDCG_01945, NMLDCG_14015, NMLDCG_15930, NMLDCG_05245, NMLDCG_01935, NMLDCG_05650, NMLDCG_12460, NMLDCG_18035, NMLDCG_00900, NMLDCG_06765, NMLDCG_01915, NMLDCG_13985

Subsystem: Purine metabolism